Folate biosynthesis in Klebsiella pneumoniae subsp. pneumoniae HS11286
Subsystem of KBase model GCF_000240185.1, a genome-scale metabolic model of Klebsiella pneumoniae subsp. pneumoniae HS11286. It holds 15 reactions and 11 genes.
The model file names no subsystems; reactions are grouped by the subsystem or pathway that their identifiers have in BiGG, VMH, KEGG or MetaCyc, so a group may be only a fragment of its pathway.

1. 5,6,7,8-tetrahydrobiopterin:NAD+ oxidoreductase, EC 1.5.1.34, 1.6.99.7
   NADH + H+ + Dihydrobiopterin <-> NAD + Tetrahydrobiopterin  (cytosol)
   Genes: KPHS_13850
   KEGG R01793

2. 5,6,7,8-tetrahydrobiopterin:NADP+ oxidoreductase, EC 1.5.1.34
   NADPH + H+ + Dihydrobiopterin <-> NADP + Tetrahydrobiopterin  (cytosol)
   Genes: KPHS_13850
   KEGG R01794

3. chorismate:L-glutamine aminotransferase, EC 2.6.1.85
   L-Glutamine + Chorismate <-> L-Glutamate + ADC  (cytosol)
   Genes: KPHS_48970 or KPHS_21620 or KPHS_33410
   KEGG R01716

4. 7,8-dihydropteroate:L-glutamate ligase (ADP-forming), EC 6.3.2.12, 6.3.2.17
   ATP + L-Glutamate + Dihydropteroate -> ADP + Phosphate + H+ + Dihydrofolate  (cytosol)
   Genes: KPHS_37740
   KEGG R02237

5. Tetrahydrofolate:L-glutamate gamma-ligase (ADP-forming), EC 6.3.2.17
   ATP + L-Glutamate + Tetrahydrofolate -> ADP + Phosphate + H+ + THF-L-glutamate  (cytosol)
   Genes: KPHS_37740
   KEGG R00942

6. 4-amino-4-deoxychorismate pyruvate-lyase, EC 4.1.3.38
   ADC -> Pyruvate + H+ + ABEE  (cytosol)
   Genes: KPHS_19730
   KEGG R05553

7. 2-amino-4-hydroxy-6-hydroxymethyl-7,8-dihydropteridine-diphosphate:4-aminobenzoate 2-amino-4-hydroxydihydropteridine-6-methenyltransferase, EC 2.5.1.15
   ABEE + 2-Amino-4-hydroxy-6-hydroxymethyl-7-8-dihydropteridinediphosphate -> PPi + H+ + Dihydropteroate  (cytosol)
   Genes: KPHS_47260
   KEGG R03067

8. 2-amino-4-hydroxy-6-hydroxymethyl-7,8-dihydropteridine:4-aminobenzoate 2-amino-4-hydroxydihydropteridine-6-methenyltransferase, EC 2.5.1.15
   ABEE + 6-hydroxymethyl dihydropterin <-> H2O + Dihydropteroate  (cytosol)
   Genes: KPHS_47260
   KEGG R03066

9. GTP 8,9-hydrolase, EC 3.5.4.16
   H2O + GTP -> Formamidopyrimidine nucleoside triphosphate  (cytosol)
   Genes: KPHS_36540
   KEGG R00428

10. formamidopyrimidine nucleoside triphosphate amidohydrolase, EC 3.5.4.16
   H2O + Formamidopyrimidine nucleoside triphosphate <-> Formate + H+ + 2,5-Diaminopyrimidine nucleoside triphosphate  (cytosol)
   Genes: KPHS_36540
   KEGG R05046

11. 2,5-Diaminopyrimidine nucleoside triphosphate mutase, EC 3.5.4.16
   2,5-Diaminopyrimidine nucleoside triphosphate <-> 2,5-Diamino-6-(5'-triphosphoryl-3',4'-trihydroxy-2'-oxopentyl)- amino-4-oxopyrimidine  (cytosol)
   Genes: KPHS_36540
   KEGG R05048

12. 2-Amino-4-hydroxy-6-(erythro-1,2,3-trihydroxypropyl) dihydropteridine triphosphate hydrolase, EC 3.5.4.16
   2,5-Diamino-6-(5'-triphosphoryl-3',4'-trihydroxy-2'-oxopentyl)- amino-4-oxopyrimidine -> H2O + 7,8-Dihydroneopterin 3'-triphosphate  (cytosol)
   Genes: KPHS_36540
   KEGG R04639

13. 2-Amino-4-hydroxy-6-(erythro-1,2,3-trihydroxypropyl) dihydropteridine triphosphate phosphohydrolase (alkaline optimum), EC 3.1.3.1
   3 H2O + 7,8-Dihydroneopterin 3'-triphosphate -> 3 Phosphate + 3 H+ + Dihydroneopterin  (cytosol)
   Genes: KPHS_10650
   KEGG R04620

14. 2-amino-4-hydroxy-6-(D-erythro-1,2,3-trihydroxypropyl)-7,8-dihydropteridine glycolaldehyde-lyase, EC 4.1.2.25
   Dihydroneopterin <-> Glycolaldehyde + 6-hydroxymethyl dihydropterin  (cytosol)
   Genes: KPHS_45910
   KEGG R03504

15. ATP:2-amino-4-hydroxy-6-hydroxymethyl-7,8-dihydropteridine 6'-pyrophosphotransferase, EC 2.7.6.3
   ATP + 6-hydroxymethyl dihydropterin <-> AMP + H+ + 2-Amino-4-hydroxy-6-hydroxymethyl-7-8-dihydropteridinediphosphate  (cytosol)
   Genes: KPHS_08690
   KEGG R03503